Fructose and mannose metabolism in an organism or community that the file does not name
Subsystem of MYb176 (Mvgnu/glyclact), a genome-scale metabolic model of an organism or community that the file does not name. It holds 4 reactions and 3 genes.
The model file names no subsystems; reactions are grouped by the subsystem or pathway that their identifiers have in BiGG, VMH, KEGG or MetaCyc, so a group may be only a fragment of its pathway.

1. A6PAG
   ATP + D-Galactose → ADP + D-Galactose 6-phosphate + H+  (cytosol)

2. D Fructose 1 phosphate D glyceraldehyde 3 phosphate lyase (FBA2), EC 4.1.2.13
   D-Fructose 1-phosphate ⇌ Dihydroxyacetone phosphate + D-Glyceraldehyde  (cytosol)
   Genes: GAPJFNCP_02175
   Rhea 30851, 30852; KEGG R02568; MetaNetX MNXR99460

3. L-rhamnose transport via proton symport (RMNt)
   H+ [extracellular space] + L-Rhamnose [extracellular space] → H+ [cytosol] + L-Rhamnose [cytosol]
   Genes: GAPJFNCP_00977
   Rhea 29947, 29948; MetaNetX MNXR104041

4. D sorbitol dehydrogenase  D fructose producing (SBTD_D2), EC 1.1.1.14, 1.1.1.15
   NAD+ + D-Sorbitol → D-Fructose + H+ + NADH  (cytosol)
   Genes: GAPJFNCP_01323
   Rhea 33031, 33032; KEGG R00875; MetaNetX MNXR104283